# Nucleotide metabolism - Methylobacterium sp. DM1
KEGG pathway metd01232
Organism: Methylobacterium sp. DM1 (Prokaryotes > Bacteria > Alphaproteobacteria > Methylobacterium)
Derived from the reference map by orthology, which does not show that the pathway is active here.
Only part of this genome's gene assignments is listed here.
Class: Pathway map

Guanine ribonucleotide biosynthesis, IMP => GDP,GTP (module M00050, complete in this genome)
1) IMP => Xanthosine 5'-phosphate. IMP + NAD+ + H2O <=> Xanthosine 5'-phosphate + NADH + H+ (R01130, EC 1.1.1.205). Catalysed by IMP dehydrogenase: C0214_16285.
2) Xanthosine 5'-phosphate => GMP. ATP + Xanthosine 5'-phosphate + Ammonia <=> AMP + Diphosphate + GMP (R01230, EC 6.3.5.2). Catalysed by GMP synthase (glutamine-hydrolysing): C0214_16245, C0214_18830. Alternatively: ATP + Xanthosine 5'-phosphate + L-Glutamine + H2O <=> AMP + Diphosphate + GMP + L-Glutamate (R01231, EC 6.3.5.2). Catalysed by GMP synthase (glutamine-hydrolysing): C0214_16245, C0214_18830.
3) GMP <=> GDP. ATP + GMP <=> ADP + GDP (R00332, EC 2.7.4.8). Catalysed by guanylate kinase: C0214_11395.
4) GDP <=> GTP. ATP + GDP <=> ADP + GTP (R00330, EC 2.7.4.6). Catalysed by nucleoside-diphosphate kinase: C0214_11465.

Pyrimidine ribonucleotide biosynthesis, UMP => UDP/UTP,CDP/CTP (module M00052, complete in this genome)
1) UMP <=> UDP. ATP + UMP <=> ADP + UDP (R00158, EC 2.7.4.22). Catalysed by uridylate kinase: C0214_11790.
2) UDP <=> UTP. ATP + UDP <=> ADP + UTP (R00156, EC 2.7.4.6). Catalysed by nucleoside-diphosphate kinase: C0214_11465.
3) UTP => CTP. ATP + UTP + Ammonia <=> ADP + Orthophosphate + CTP (R00571, EC 6.3.4.2). Catalysed by CTP synthase: C0214_25585. Alternatively: ATP + UTP + L-Glutamine + H2O <=> ADP + Orthophosphate + CTP + L-Glutamate (R00573, EC 6.3.4.2). Catalysed by CTP synthase: C0214_25585.
4) CTP <=> CDP. ATP + CDP <=> ADP + CTP (R00570, EC 2.7.4.6). Catalysed by nucleoside-diphosphate kinase: C0214_11465.

Adenine ribonucleotide degradation, AMP => Urate (module M00958, complete in this genome)
1) AMP => IMP. Reaction R00181.
2) IMP => Inosine. IMP + H2O <=> Inosine + Orthophosphate (R01126, EC 3.1.3.5). Catalysed by 5'/3'-nucleotidase: C0214_23240; 5'-nucleotidase / UDP-sugar diphosphatase: C0214_08340.
3) From the substrate of step 1: AMP => Adenosine. AMP + H2O <=> Adenosine + Orthophosphate (R00183, EC 3.1.3.5). Catalysed by 5'/3'-nucleotidase: C0214_23240; 5'-nucleotidase / UDP-sugar diphosphatase: C0214_08340.
4) Adenosine => Inosine. Adenosine + H2O <=> Inosine + Ammonia (R01560, EC 3.5.4.4). Catalysed by purine-nucleoside/S-methyl-5'-thioadenosine phosphorylase / adenosine deaminase: pgeF (C0214_16050).
5) Inosine <=> Hypoxanthine. Inosine + Orthophosphate <=> Hypoxanthine + alpha-D-Ribose 1-phosphate (R01863, EC 2.4.2.1). Catalysed by purine-nucleoside phosphorylase: C0214_16415; purine-nucleoside/S-methyl-5'-thioadenosine phosphorylase / adenosine deaminase: pgeF.
6) Hypoxanthine => Xanthine. Hypoxanthine + NAD+ + H2O <=> Xanthine + NADH + H+ (R01768, EC 1.17.1.4). Catalysed by xanthine dehydrogenase YagR molybdenum-binding subunit: C0214_03505, C0214_05765, C0214_05825, C0214_06985, C0214_15700, C0214_20685; xanthine dehydrogenase YagS FAD-binding subunit: C0214_03500, C0214_06980, C0214_15695, C0214_20680; xanthine dehydrogenase YagT iron-sulfur-binding subunit: C0214_03495, C0214_06975, C0214_15690, C0214_20675.
7) Xanthine => Urate. Xanthine + NAD+ + H2O <=> Urate + NADH + H+ (R02103, EC 1.17.1.4). Catalysed by xanthine dehydrogenase YagR molybdenum-binding subunit: C0214_03505, C0214_05765, C0214_05825, C0214_06985, C0214_15700, C0214_20685; xanthine dehydrogenase YagS FAD-binding subunit: C0214_03500, C0214_06980, C0214_15695, C0214_20680; xanthine dehydrogenase YagT iron-sulfur-binding subunit: C0214_03495, C0214_06975, C0214_15690, C0214_20675.

Adenine ribonucleotide biosynthesis, IMP => ADP,ATP (module M00049, complete in this genome)
1) IMP => N6-(1,2-Dicarboxyethyl)-AMP. GTP + IMP + L-Aspartate <=> GDP + Orthophosphate + N6-(1,2-Dicarboxyethyl)-AMP (R01135, EC 6.3.4.4). Catalysed by adenylosuccinate synthase: C0214_04325.
2) N6-(1,2-Dicarboxyethyl)-AMP => AMP. N6-(1,2-Dicarboxyethyl)-AMP <=> Fumarate + AMP (R01083, EC 4.3.2.2). Catalysed by adenylosuccinate lyase: C0214_04310.
3) AMP <=> ADP. ATP + AMP <=> 2 ADP (R00127, EC 2.7.4.3). Catalysed by adenylate kinase: C0214_12305, C0214_23935.
4) ADP <=> ATP. ATP + NDP <=> ADP + Nucleoside triphosphate (R00331, EC 2.7.4.6). Catalysed by nucleoside-diphosphate kinase: C0214_11465.

Guanine ribonucleotide degradation, GMP => Urate (module M00959, complete in this genome)
1) GMP => Guanosine. GMP + H2O <=> Guanosine + Orthophosphate (R01227, EC 3.1.3.5). Catalysed by 5'/3'-nucleotidase: C0214_23240; 5'-nucleotidase / UDP-sugar diphosphatase: C0214_08340.
2) Guanosine <=> Guanine. Guanosine + Orthophosphate <=> Guanine + alpha-D-Ribose 1-phosphate (R02147, EC 2.4.2.1). Catalysed by purine-nucleoside phosphorylase: C0214_16415; purine-nucleoside/S-methyl-5'-thioadenosine phosphorylase / adenosine deaminase: pgeF.
3) Guanine => Xanthine. Guanine + H2O <=> Xanthine + Ammonia (R01676, EC 3.5.4.3). Catalysed by guanine deaminase: C0214_17410.
4) Xanthine => Urate. Reaction R02103 (C0214_03505, C0214_05765, C0214_05825, C0214_06985, C0214_15700, C0214_20685, C0214_03500, C0214_06980, C0214_15695, C0214_20680, C0214_03495, C0214_06975, C0214_15690, C0214_20675), as in step 7 of module M00958.

Deoxyribonucleotide biosynthesis, ADP/GDP/CDP/UDP => dATP/dGTP/dCTP/dUTP (module M00053, partly present)
1) ADP => dADP. dADP + Thioredoxin disulfide + H2O <=> Thioredoxin + ADP (R02017, EC 1.17.4.1). Catalysed by ribonucleoside-diphosphate reductase alpha chain: C0214_04795.
2) dADP <=> dATP. ATP + dADP <=> ADP + dATP (R01137, EC 2.7.4.6). Catalysed by nucleoside-diphosphate kinase: C0214_11465.
3) New starting compound: GDP => dGDP. dGDP + Thioredoxin disulfide + H2O <=> GDP + Thioredoxin (R02019, EC 1.17.4.1). Catalysed by ribonucleoside-diphosphate reductase alpha chain: C0214_04795.
4) dGDP <=> dGTP. ATP + dGDP <=> ADP + dGTP (R01857, EC 2.7.4.6). Catalysed by nucleoside-diphosphate kinase: C0214_11465.
5) New starting compound: CDP => dCDP. dCDP + Thioredoxin disulfide + H2O <=> Thioredoxin + CDP (R02024, EC 1.17.4.1). Catalysed by ribonucleoside-diphosphate reductase alpha chain: C0214_04795.
6) dCDP <=> dCTP. ATP + dCDP <=> ADP + dCTP (R02326, EC 2.7.4.6). Catalysed by nucleoside-diphosphate kinase: C0214_11465.
7) New starting compound: UDP <=> dUDP. dUDP + Thioredoxin disulfide + H2O <=> Thioredoxin + UDP (R02018, EC 1.17.4.1). Catalysed by ribonucleoside-diphosphate reductase alpha chain: C0214_04795.
8) dUDP <=> dUTP. ATP + dUDP <=> ADP + dUTP (R02331, EC 2.7.4.6). Catalysed by nucleoside-diphosphate kinase: C0214_11465.

Pyrimidine deoxyribonucleotide biosynthesis, UDP => dTTP (module M00938, partly present)
1) UDP <=> dUDP. Reaction R02018 (C0214_04795), as in step 7 of module M00053.
2) dUDP <=> dUTP. Reaction R02331 (C0214_11465), as in step 8 of module M00053.
3) dUTP => dUMP. dUTP + H2O <=> dUMP + Diphosphate (R02100, EC 3.6.1.23). Catalysed by dUTP diphosphatase: C0214_08605.
4) dUMP => dTMP. dUMP + 5,10-Methylenetetrahydrofolate <=> Dihydrofolate + dTMP (R02101, EC 2.1.1.45). Catalysed by thymidylate synthase: C0214_14950.
5) dTMP => dTDP. ATP + dTMP <=> ADP + dTDP (R02094, EC 2.7.4.9). Catalysed by dTMP kinase: C0214_23000.
6) dTDP <=> dTTP. ATP + dTDP <=> ADP + dTTP (R02093, EC 2.7.4.6). Catalysed by nucleoside-diphosphate kinase: C0214_11465.

Further reactions
- AMP => Adenine. AMP + H2O <=> Adenine + D-Ribose 5-phosphate (R00182, EC 3.2.2.4). Catalysed by AMP nucleosidase: C0214_03095.
- Adenine <=> AMP. AMP + Diphosphate <=> Adenine + 5-Phospho-alpha-D-ribose 1-diphosphate (R00190, EC 2.4.2.7). Catalysed by adenine phosphoribosyltransferase: C0214_02460.
- Hypoxanthine => IMP. IMP + Diphosphate <=> Hypoxanthine + 5-Phospho-alpha-D-ribose 1-diphosphate (R01132, EC 2.4.2.8). Catalysed by hypoxanthine phosphoribosyltransferase: hpt (C0214_15925).
- dGTP => Deoxyguanosine. dGTP + H2O <=> Deoxyguanosine + Triphosphate (R01856, EC 3.1.5.1). Catalysed by dGTPase: C0214_18615.
- dGMP => Deoxyguanosine. dGMP + H2O <=> Deoxyguanosine + Orthophosphate (R01968, EC 3.1.3.5, 3.1.3.89). Catalysed by 5'/3'-nucleotidase: C0214_23240; 5'-nucleotidase: C0214_23595; 5'-nucleotidase / UDP-sugar diphosphatase: C0214_08340.
- Deoxyguanosine <=> Guanine. Deoxyguanosine + Orthophosphate <=> Guanine + 2-Deoxy-D-ribose 1-phosphate (R01969, EC 2.4.2.1). Catalysed by purine-nucleoside phosphorylase: C0214_16415.
- Guanine => GMP. GMP + Diphosphate <=> Guanine + 5-Phospho-alpha-D-ribose 1-diphosphate (R01229, EC 2.4.2.8). Catalysed by hypoxanthine phosphoribosyltransferase: hpt.
- dGMP <=> dGDP. ATP + dGMP <=> ADP + dGDP (R02090, EC 2.7.4.8). Catalysed by guanylate kinase: C0214_11395.
- Uracil => UMP. UMP + Diphosphate <=> Uracil + 5-Phospho-alpha-D-ribose 1-diphosphate (R00966, EC 2.4.2.9). Catalysed by uracil phosphoribosyltransferase: C0214_10100.
- UMP => Uridine. UMP + H2O <=> Uridine + Orthophosphate (R00963, EC 3.1.3.5). Catalysed by 5'/3'-nucleotidase: C0214_23240; 5'-nucleotidase / UDP-sugar diphosphatase: C0214_08340.
- CMP => Cytidine. CMP + H2O <=> Cytidine + Orthophosphate (R00511, EC 3.1.3.5). Catalysed by 5'/3'-nucleotidase: C0214_23240; 5'-nucleotidase / UDP-sugar diphosphatase: C0214_08340.
- CMP <=> CDP. ATP + CMP <=> ADP + CDP (R00512, EC 2.7.4.25). Catalysed by CMP/dCMP kinase: C0214_12030.
- Cytidine => Uridine. Cytidine + H2O <=> Uridine + Ammonia (R01878, EC 3.5.4.5). Catalysed by cytidine deaminase: C0214_16420.
- dUMP => dUDP. ATP + dUMP <=> ADP + dUDP (R02098, EC 2.7.4.9). Catalysed by dTMP kinase: C0214_23000.
- dUMP => Deoxyuridine. dUMP + H2O <=> Deoxyuridine + Orthophosphate (R02102, EC 3.1.3.5, 3.1.3.89). Catalysed by 5'/3'-nucleotidase: C0214_23240; 5'-nucleotidase: C0214_23595; 5'-nucleotidase / UDP-sugar diphosphatase: C0214_08340.
- dCMP => Deoxycytidine. dCMP + H2O <=> Deoxycytidine + Orthophosphate (R01664, EC 3.1.3.5, 3.1.3.89). Catalysed by 5'/3'-nucleotidase: C0214_23240; 5'-nucleotidase: C0214_23595; 5'-nucleotidase / UDP-sugar diphosphatase: C0214_08340.
- dCMP <=> dCDP. ATP + dCMP <=> ADP + dCDP (R01665, EC 2.7.4.25). Catalysed by CMP/dCMP kinase: C0214_12030.
- Deoxycytidine => Deoxyuridine. Deoxycytidine + H2O <=> Deoxyuridine + Ammonia (R02485, EC 3.5.4.5). Catalysed by cytidine deaminase: C0214_16420.
- dCTP => dUTP. dCTP + H2O <=> dUTP + Ammonia (R02325, EC 3.5.4.13). Catalysed by dCTP deaminase: C0214_01560.
- dTMP => Thymidine. dTMP + H2O <=> Thymidine + Orthophosphate (R01569, EC 3.1.3.5, 3.1.3.89). Catalysed by 5'/3'-nucleotidase: C0214_23240; 5'-nucleotidase: C0214_23595; 5'-nucleotidase / UDP-sugar diphosphatase: C0214_08340.
- Thymidine <=> Thymine. Thymidine + Orthophosphate <=> Thymine + 2-Deoxy-D-ribose 1-phosphate (R01570, EC 2.4.2.4). Catalysed by thymidine phosphorylase: deoA (C0214_16405).
- dTTP => dTMP. dTTP + H2O <=> dTMP + Diphosphate (R11323, EC 3.6.1.9). Catalysed by nucleoside triphosphate diphosphatase: C0214_21575.
- Adenosine <=> Adenine. Adenosine + Orthophosphate <=> Adenine + alpha-D-Ribose 1-phosphate (R01561, EC 2.4.2.1). Catalysed by purine-nucleoside phosphorylase: C0214_16415; purine-nucleoside/S-methyl-5'-thioadenosine phosphorylase / adenosine deaminase: pgeF.
- Xanthine => Xanthosine 5'-phosphate. Xanthosine 5'-phosphate + Diphosphate <=> Xanthine + 5-Phospho-alpha-D-ribose 1-diphosphate (R02142, EC 2.4.2.8). Catalysed by hypoxanthine phosphoribosyltransferase: hpt.
- Xanthosine 5'-phosphate => Xanthosine. Xanthosine 5'-phosphate + H2O <=> Xanthosine + Orthophosphate (R02719, EC 3.1.3.5). Catalysed by 5'/3'-nucleotidase: C0214_23240; 5'-nucleotidase / UDP-sugar diphosphatase: C0214_08340.
- Xanthosine <=> Xanthine. Xanthosine + Orthophosphate <=> Xanthine + alpha-D-Ribose 1-phosphate (R02297, EC 2.4.2.1). Catalysed by purine-nucleoside phosphorylase: C0214_16415.
- ATP => AMP. ATP + H2O <=> AMP + Diphosphate (R00087, EC 3.6.1.9). Catalysed by nucleoside triphosphate diphosphatase: C0214_21575.
- GTP => GMP. GTP + H2O <=> GMP + Diphosphate (R00426, EC 3.6.1.9). Catalysed by nucleoside triphosphate diphosphatase: C0214_21575.
- UTP => UMP. UTP + H2O <=> UMP + Diphosphate (R00662, EC 3.6.1.9). Catalysed by nucleoside triphosphate diphosphatase: C0214_21575.
- CTP => CMP. CTP + H2O <=> CMP + Diphosphate (R00515, EC 3.6.1.9). Catalysed by nucleoside triphosphate diphosphatase: C0214_21575.
- XTP => Xanthosine 5'-phosphate. XTP + H2O <=> Xanthosine 5'-phosphate + Diphosphate (R02720, EC 3.6.1.66). Catalysed by XTP/dITP diphosphohydrolase: rdgB (C0214_01740).
- dIDP <=> dITP. ATP + dIDP <=> ADP + dITP (R03530, EC 2.7.4.6). Catalysed by nucleoside-diphosphate kinase: C0214_11465.
- dITP => 2'-Deoxyinosine 5'-phosphate. dITP + H2O <=> 2'-Deoxyinosine 5'-phosphate + Diphosphate (R03531, EC 3.6.1.66). Catalysed by XTP/dITP diphosphohydrolase: rdgB.
- 2'-Deoxyinosine 5'-phosphate => Deoxyinosine. 2'-Deoxyinosine 5'-phosphate + H2O <=> Deoxyinosine + Orthophosphate (R12958, EC 3.1.3.5, 3.1.3.89). Catalysed by 5'/3'-nucleotidase: C0214_23240; 5'-nucleotidase: C0214_23595; 5'-nucleotidase / UDP-sugar diphosphatase: C0214_08340.
- Deoxyinosine <=> Hypoxanthine. Deoxyinosine + Orthophosphate <=> Hypoxanthine + 2-Deoxy-D-ribose 1-phosphate (R02748, EC 2.4.2.1). Catalysed by purine-nucleoside phosphorylase: C0214_16415.
- IDP <=> ITP. ATP + IDP <=> ADP + ITP (R00722, EC 2.7.4.6). Catalysed by nucleoside-diphosphate kinase: C0214_11465.
- dAMP <=> dADP. ATP + dAMP <=> ADP + dADP (R01547, EC 2.7.4.3). Catalysed by adenylate kinase: C0214_12305, C0214_23935.
- dAMP => Deoxyadenosine. dAMP + H2O <=> Deoxyadenosine + Orthophosphate (R02088, EC 3.1.3.5, 3.1.3.89). Catalysed by 5'/3'-nucleotidase: C0214_23240; 5'-nucleotidase: C0214_23595; 5'-nucleotidase / UDP-sugar diphosphatase: C0214_08340.
- Deoxyadenosine <=> Adenine. Deoxyadenosine + Orthophosphate <=> Adenine + 2-Deoxy-D-ribose 1-phosphate (R02557, EC 2.4.2.1). Catalysed by purine-nucleoside phosphorylase: C0214_16415.

Modules complete in this genome
- Adenine ribonucleotide biosynthesis, IMP => ADP,ATP (M00049)
- Guanine ribonucleotide biosynthesis, IMP => GDP,GTP (M00050)
- Pyrimidine ribonucleotide biosynthesis, UMP => UDP/UTP,CDP/CTP (M00052)
- Guanine ribonucleotide degradation, GMP => Urate (M00959)
- Adenine ribonucleotide degradation, AMP => Urate (M00958)
